Phosphatidylethanolamine Biosynthesis PE(14:0/PGE2) (SMP0127118, PW128737)

Organism: Homo sapiens
Category: Metabolite Pathway / Metabolic

Description
Phosphatidylethanolamines (PE) are a class of phospholipids that incorporate a phosphoric acid headgroup into a diacylglycerol backbone. They are the second most abundant phospholipid in eukaryotic cell membranes, and contrary to phosphatidylcholine, it is concentrated with phosphatidylserine in the cell membrane's inner leaflet. In Homo sapiens, there exist two phosphatidylethanolamine biosynthesis pathways. In the visualization, all enzymes that are dark green in colour are membrane-localized. The first pathway synthesizes phosphatidylethanolamine from ethanolamine via the Kennedy pathway. First, the cytosol-localized enzyme choline/ethanolamine kinase catalyzes the conversion of choline into phosphocholine. Second, choline-phosphate cytidylyltransferase, localized to the endoplasmic reticulum membrane, catalyzes the conversion of phosphocholine to CDP-choline. Last, choline/ethanolaminephosphotransferase catalyzes phosphatidylcholine biosynthesis from CDP-choline. It requires either magnesium or manganese ions as cofactors. Phosphatidylethanolamine is also synthesized from phosphatidylserine at the mitochondrial inner membrane by phosphatidylserine decarboxylase. Phosphatidylserine, itself, is synthesized using a base-exchange reaction with phosphatidylcholine. This reaction is catalyzed by phosphatidylserine synthase which is located in the endoplasmic reticulum membrane.

Proteins
Choline/ethanolamine kinase (CHKB, Q9Y259); Ethanolamine-phosphate cytidylyltransferase (PCYT2, Q99447); PhosphatidylSerine SYnthase; Choline/EthanolaminePhosphoTransferase

Genes in the diagram
CHKA, PTDSS1, PISD, CEPT1

Metabolites
Adenosine diphosphate; Adenosine triphosphate; Carbon dioxide; CDP-ethanolamine; Choline; Cytidine monophosphate; Cytidine triphosphate; Ethanolamine; Hydrogen Ion; L-Serine; O-Phosphoethanolamine; Phosphatidylcholine; Pyrophosphate

Reactions among these elements
1. Ethanolamine + Adenosine triphosphate => O-Phosphoethanolamine + Adenosine diphosphate + Hydrogen Ion; catalysed by Choline/ethanolamine kinase (CHKA)
2. Cytidine triphosphate + O-Phosphoethanolamine => Pyrophosphate + CDP-ethanolamine; catalysed by Ethanolamine-phosphate cytidylyltransferase (PCYT2)

References
PMID 22791820, PMID 10893425, PMID 19915674, PMID 1618328, PMID 16554811, PMID 15489334, PMID 9083101, PMID 14702039